One subsystem of AGORA2 Citrobacter sp L17, a genome-scale metabolic model of Citrobacter sp L17, version 2.01: 13 reactions and 12 genes.

reaction | equation | compartment | EC | gene rule | PMID
adenylsuccinate lyase | N6-(1,2-Dicarboxyethyl)-AMP ⇌ AMP + Fumarate | cytosol | 4.3.2.2 | B397_RS23355 | -
adenylosuccinate lyase | (S)-2-[5-Amino-1-(5-phospho-D-ribosyl)imidazole-4-carboxamido]succinate ⇌ 5-Amino-1-(5-Phospho-D-ribosyl)imidazole-4-carboxamide + Fumarate | cytosol | 4.3.2.2 | B397_RS23355 | -
Phosphoribosylaminoimidazolecarboxamide Formyltransferase | 10-Formyltetrahydrofolate + 5-Amino-1-(5-Phospho-D-ribosyl)imidazole-4-carboxamide ⇌ 5-Formamido-1-(5-phospho-D-ribosyl)imidazole-4-carboxamide + 5,6,7,8-Tetrahydrofolate | cytosol | 2.1.2.3 | B397_RS01685 and B397_RS01685 | -
IMP Cyclohydrolase | H2O + IMP ⇌ 5-Formamido-1-(5-phospho-D-ribosyl)imidazole-4-carboxamide | cytosol | 2.1.2.3, 3.5.4.10 | B397_RS01685 and B397_RS01685 | -
Glutamine Phosphoribosyldiphosphate Amidotransferase | L-glutamine + H2O + 5-Phospho-alpha-D-ribose 1-diphosphate → L-glutamate + Diphosphate + 5-Phospho-beta-D-ribosylamine | cytosol | 2.4.2.14 | B397_RS09810 | -
phosphoribosylglycinamide synthetase | ATP + Glycine + 5-Phospho-beta-D-ribosylamine → ADP + N1-(5-Phospho-D-ribosyl)glycinamide + H+ + phosphate | cytosol | 6.3.4.13 | B397_RS01680 | -
phosphoribosylglycinamide formyltransferase, irreversible | 10-Formyltetrahydrofolate + N1-(5-Phospho-D-ribosyl)glycinamide → N2-Formyl-N1-(5-phospho-D-ribosyl)glycinamide + H+ + 5,6,7,8-Tetrahydrofolate | cytosol | 2.1.2.2 | B397_RS08965 | -
Phosphoribosylformylglycinamidine Synthase | ATP + N2-Formyl-N1-(5-phospho-D-ribosyl)glycinamide + L-glutamine + H2O → ADP + 2-(Formamido)-N1-(5-phospho-D-ribosyl)acetamidine + L-glutamate + H+ + phosphate | cytosol | 6.3.5.3 | B397_RS09280 and B397_RS09280 and unknown gene | -
phosphoribosylaminoimidazole synthase | ATP + 2-(Formamido)-N1-(5-phospho-D-ribosyl)acetamidine → ADP + 5-amino-1-(5-phospho-D-ribosyl)imidazole + 2 H+ + phosphate | cytosol | 6.3.3.1 | B397_RS08960 | -
Phosphoribosylaminoimidazole carboxylase | 5-amino-1-(5-phospho-D-ribosyl)imidazole + ATP + Bicarbonate → 5-amino-1-(5-phospho-D-ribosyl)imidazole-4-carboxylate + ADP + H+ + phosphate | cytosol | 4.1.1.21 | B397_RS12050 and B397_RS12045 | -
phosphoribosylaminoimidazolesuccinocarboxamide synthase | 5-amino-1-(5-phospho-D-ribosyl)imidazole-4-carboxylate + L-aspartate + ATP → (S)-2-[5-Amino-1-(5-phospho-D-ribosyl)imidazole-4-carboxamido]succinate + ADP + H+ + phosphate | cytosol | 6.3.2.6 | B397_RS08885 | -
GAR transformylase-T | ATP + Formate + N1-(5-Phospho-D-ribosyl)glycinamide → ADP + N2-Formyl-N1-(5-phospho-D-ribosyl)glycinamide + H+ + phosphate | cytosol | 2.1.2.- | B397_RS02590 | -
Insosine Kinase | ATP + Inosine → ADP + H+ + IMP | cytosol | 2.7.1.73 | B397_RS11895 | -

Genes: B397_RS23355, B397_RS01685, B397_RS12050, B397_RS12045, B397_RS08965, B397_RS02590, B397_RS09810, B397_RS11895, B397_RS01680, B397_RS08960, B397_RS08885, B397_RS09280

Subsystem: Purine synthesis